One subsystem of AGORA2 Pseudomonas putida LS46, a genome-scale metabolic model of Pseudomonas putida LS46, version 2.01: 7 reactions and 18 genes.
Reactions are grouped by the subsystem they have in other AGORA2 strains.

1. Arogenate dehydrogenase (NAD+), EC 1.3.1.43
   L-Arogenate + NAD+ <=> CO2 + NADH + L-tyrosine  (cytoplasm)
   Genes: 1193146.3.2262_23.peg

2. Tyrosine Transaminase, EC 2.6.1.1, 2.6.1.5, 2.6.1.57, 2.6.1.9
   2-Oxoglutarate + L-tyrosine <=> 3-(4-hydroxyphenyl)pyruvate + L-glutamate  (cytoplasm)
   Genes: 1193146.3.1231_21.peg or 1193146.3.1403_21.peg or 1193146.3.1452_16.peg or 1193146.3.2093_16.peg or 1193146.3.2155_21.peg or 1193146.3.3006_21.peg or 1193146.3.3108_21.peg or 1193146.3.381_21.peg or 1193146.3.4048_21.peg or 1193146.3.411_21.peg or 1193146.3.4189_20.peg or 1193146.3.4685_21.peg or 1193146.3.506_21.peg or 1193146.3.5236_21.peg

3. 4-Hydroxyphenylpyruvate:Oxygen Oxidoreductase, EC 1.13.11.27
   3-(4-hydroxyphenyl)pyruvate + O2 => CO2 + homogentisate  (cytoplasm)
   Genes: PPUTLS46_RS18170 or PPUTLS46_RS10850

4. indolepyruvate ferredoxin oxidoreductase (hydroxyphenylpyvurate), EC 1.2.7.8
   3-(4-hydroxyphenyl)pyruvate + CoA + Oxidized ferredoxin + H+ <=> CO2 + Reduced ferredoxin + 4-Hydroxyphenylacetyl-CoA  (cytoplasm)

5. phenylacetate-CoA ligase (hydroxyphenylacetate), EC 6.2.1.-
   4-hydroxyphenylacetate + ATP + CoA <=> AMP + 4-Hydroxyphenylacetyl-CoA + Diphosphate  (cytoplasm)

6. prephenate dehydrogenase, EC 1.3.1.12
   NAD+ + Prephenate => 3-(4-hydroxyphenyl)pyruvate + CO2 + NADH  (cytoplasm)
   Genes: 1193146.3.2262_23.peg

7. PrephenateNADP+ oxidoreductase(decarboxylating), EC 1.3.1.13
   NADP+ + Prephenate => 3-(4-hydroxyphenyl)pyruvate + CO2 + NADPH  (cytoplasm)
   Genes: PPUTLS46_RS15400

Genes: PPUTLS46_RS18170, PPUTLS46_RS10850, 1193146.3.2262_23.peg, PPUTLS46_RS15400, 1193146.3.1231_21.peg, 1193146.3.1403_21.peg, 1193146.3.1452_16.peg, 1193146.3.2093_16.peg, 1193146.3.2155_21.peg, 1193146.3.3006_21.peg, 1193146.3.3108_21.peg, 1193146.3.381_21.peg, 1193146.3.4048_21.peg, 1193146.3.411_21.peg, 1193146.3.4189_20.peg, 1193146.3.4685_21.peg, 1193146.3.506_21.peg, 1193146.3.5236_21.peg

Subsystem: Tyrosine metabolism